Lysine biosynthesis in an organism or community that the file does not name
Subsystem of Pseudomonas_E_yamanorum_MAG_01__testmultiplegenomes_RAST_fbamodel_SEED_model (TheMEMOLab/SalmonMicrobialGenomeAtlas_SMGA), a genome-scale metabolic model of an organism or community that the file does not name. It holds 9 reactions and 11 genes.
The model file names no subsystems; reactions are grouped by the subsystem or pathway that their identifiers have in BiGG, VMH, KEGG or MetaCyc, so a group may be only a fragment of its pathway.

1. rxn03012, EC 3.5.99.-
   L-2-Amino-6-oxopimelate -> H2O + H+ + tetrahydrodipicolinate  (cytosol_0)
   Genes: unknown gene

2. Succinyl CoA 2 3 4 5 tetrahydropyridine 2 6 dicarboxylate N succinyltransferase, EC 2.3.1.117
   H2O + Succinyl-CoA + tetrahydrodipicolinate -> CoA + N-Succinyl-L-2-amino-6-oxopimelate  (cytosol_0)
   Genes: Pseudomonas_E_yamanorum_MAG_01__testmultiplegenomes.RAST.CDS.1880

3. N Succinyl L 2 6 diaminoheptanedioate 2 oxoglutarate amino transferase, EC 2.6.1.17
   2-Oxoglutarate + N-Succinyl-L-2,6-diaminopimelate <-> L-Glutamate + N-Succinyl-L-2-amino-6-oxopimelate  (cytosol_0)
   Genes: Pseudomonas_E_yamanorum_MAG_01__testmultiplegenomes.RAST.CDS.1883

4. N-Succinyl-LL-2,6-diaminoheptanedioate amidohydrolase, EC 3.5.1.18
   H2O + N-Succinyl-L-2,6-diaminopimelate <-> Succinate + LL-2,6-Diaminopimelate  (cytosol_0)
   Genes: Pseudomonas_E_yamanorum_MAG_01__testmultiplegenomes.RAST.CDS.3356 or Pseudomonas_E_yamanorum_MAG_01__testmultiplegenomes.RAST.CDS.566

5. LL-2,6-Diaminoheptanedioate 2-epimerase, EC 5.1.1.7
   LL-2,6-Diaminopimelate <-> meso-2,6-Diaminopimelate  (cytosol_0)
   Genes: Pseudomonas_E_yamanorum_MAG_01__testmultiplegenomes.RAST.CDS.3307 or Pseudomonas_E_yamanorum_MAG_01__testmultiplegenomes.RAST.CDS.457

6. UDP N acetylmuramoyl L alanyl D glutamate L meso 2 6 diaminoheptanedioate gamma ligase ADP forming, EC 6.3.2.13
   ATP + meso-2,6-Diaminopimelate + UDP-N-acetylmuramoyl-L-alanyl-D-glutamate -> ADP + Phosphate + H+ + UDP-N-acetylmuramoyl-L-alanyl-D-gamma-glutamyl-meso-2-6-diaminopimelate  (cytosol_0)
   Genes: Pseudomonas_E_yamanorum_MAG_01__testmultiplegenomes.RAST.CDS.2984

7. UDP N acetylmuramoyl L alanyl D glutamyl meso 2 6 diaminoheptanedioate D alanyl D alanine ligaseADP forming, EC 6.3.2.10, 6.3.2.15
   ATP + Ala-Ala + UDP-N-acetylmuramoyl-L-alanyl-D-gamma-glutamyl-meso-2-6-diaminopimelate -> ADP + Phosphate + H+ + UDP-N-acetylmuramoyl-L-alanyl-D-glutamyl-6-carboxy-L-lysyl-D-alanyl- D-alanine  (cytosol_0)
   Genes: Pseudomonas_E_yamanorum_MAG_01__testmultiplegenomes.RAST.CDS.2985

8. meso 2 6 diaminoheptanedioate carboxy lyase L lysine forming, EC 4.1.1.20
   H+ + meso-2,6-Diaminopimelate -> CO2 + L-Lysine  (cytosol_0)
   Genes: Pseudomonas_E_yamanorum_MAG_01__testmultiplegenomes.RAST.CDS.3308

9. L-aspartate-4-semialdehyde hydro-lyase [adding pyruvate and cyclizing; (2S,4S)-4-hydroxy-2,3,4,5-tetrahydrodipicolinate-forming], EC 4.3.3.7
   Pyruvate + L-Aspartate4-semialdehyde <-> H2O + H+ + (2S,4S)-4-Hydroxy-2,3,4,5-tetrahydrodipicolinate  (cytosol_0)
   Genes: Pseudomonas_E_yamanorum_MAG_01__testmultiplegenomes.RAST.CDS.1424 or Pseudomonas_E_yamanorum_MAG_01__testmultiplegenomes.RAST.CDS.1968

Genes: Pseudomonas_E_yamanorum_MAG_01__testmultiplegenomes.RAST.CDS.3307, Pseudomonas_E_yamanorum_MAG_01__testmultiplegenomes.RAST.CDS.457, Pseudomonas_E_yamanorum_MAG_01__testmultiplegenomes.RAST.CDS.2984, Pseudomonas_E_yamanorum_MAG_01__testmultiplegenomes.RAST.CDS.3308, Pseudomonas_E_yamanorum_MAG_01__testmultiplegenomes.RAST.CDS.1883, Pseudomonas_E_yamanorum_MAG_01__testmultiplegenomes.RAST.CDS.2985, Pseudomonas_E_yamanorum_MAG_01__testmultiplegenomes.RAST.CDS.1880, Pseudomonas_E_yamanorum_MAG_01__testmultiplegenomes.RAST.CDS.3356, Pseudomonas_E_yamanorum_MAG_01__testmultiplegenomes.RAST.CDS.566, Pseudomonas_E_yamanorum_MAG_01__testmultiplegenomes.RAST.CDS.1424, Pseudomonas_E_yamanorum_MAG_01__testmultiplegenomes.RAST.CDS.1968